Arginine and proline metabolism in Limosilactobacillus reuteri
Subsystem of Lreu_LR2 (Lactobacillus_reuteri_MM41A_GEM), a genome-scale metabolic model of Limosilactobacillus reuteri. It holds 14 reactions and 20 genes.
The model file names no subsystems; reactions are grouped by the subsystem or pathway that their identifiers have in BiGG, VMH, KEGG or MetaCyc, so a group may be only a fragment of its pathway.

1. 4 aminobutyrate transaminase, EC 2.6.1.19
   4-Aminobutanoate + 2-Oxoglutarate → L-Glutamate + Succinic semialdehyde  (cytosol)
   Genes: DKZ28_02740

2. Acetylornithine transaminase, EC 2.6.1.11
   N2-Acetyl-L-ornithine + 2-Oxoglutarate ⇌ N-Acetyl-L-glutamate 5-semialdehyde + L-Glutamate  (cytosol)
   Genes: DKZ28_02740 or (DKZ28_06680 or DKZ28_03530)
   Rhea 18049, 18050; KEGG R02283; MetaNetX MNXR95388

3. Glutamate 5-kinase, EC 2.7.2.11
   ATP + L-Glutamate → ADP + L-Glutamate 5-phosphate  (cytosol)
   Genes: DKZ28_03370
   Rhea 14877, 14878; KEGG R00239; MetaNetX MNXR100277

4. Glutamate-5-semialdehyde dehydrogenase, EC 1.2.1.41
   L-Glutamate 5-phosphate + H+ + Nicotinamide adenine dinucleotide phosphate - reduced → L-Glutamate 5-semialdehyde + Nicotinamide adenine dinucleotide phosphate + Phosphate  (cytosol)
   Genes: DKZ28_03365
   Rhea 19541, 19542; KEGG R03313; MetaNetX MNXR99896

5. L-glutamate 5-semialdehyde dehydratase (spontaneous)
   L-Glutamate 5-semialdehyde ⇌ 1-Pyrroline-5-carboxylate + H2O + H+  (cytosol)
   Rhea 28234, 28235; KEGG R03314; MetaNetX MNXR99897

6. Pyrroline-5-carboxylate reductase, EC 1.5.1.2
   1-Pyrroline-5-carboxylate + 2 H+ + Nicotinamide adenine dinucleotide phosphate - reduced → Nicotinamide adenine dinucleotide phosphate + L-Proline  (cytosol)
   Genes: DKZ28_03360
   Rhea 14109, 14110; KEGG R01251; MetaNetX MNXR102302

7. Succinate-semialdehyde dehydrogenase (NAD), EC 1.2.1.16, 1.2.1.24
   H2O + Nicotinamide adenine dinucleotide + Succinic semialdehyde → 2 H+ + Nicotinamide adenine dinucleotide - reduced + Succinate  (cytosol)
   Genes: DKZ28_05660
   Rhea 13217, 13218; KEGG R00713; MetaNetX MNXR104540

8. Succinate-semialdehyde dehydrogenase (NADP), EC 1.2.1.16, 1.2.1.79
   H2O + Nicotinamide adenine dinucleotide phosphate + Succinic semialdehyde → 2 H+ + Nicotinamide adenine dinucleotide phosphate - reduced + Succinate  (cytosol)
   Genes: DKZ28_05660 or b2661_missing
   Rhea 13213, 13214; KEGG R00714; MetaNetX MNXR104541

9. Carbamoyl-phosphate synthase (glutamine-hydrolysing), EC 6.3.5.5
   2 ATP + L-Glutamine + H2O + Bicarbonate → 2 ADP + Carbamoyl phosphate + L-Glutamate + 2 H+ + Phosphate  (cytosol)
   Genes: ((DKZ28_10520 and DKZ28_10525) or (lp_0526_missing and lp_0527_missing)) or ((DKZ28_10520 and DKZ28_10525) or (DKZ28_09975 and DKZ28_09970))
   Rhea 18633, 18634; KEGG R00575; MetaNetX MNXR96485

10. Ornithine carbamoyltransferase, EC 2.1.3.3
   Carbamoyl phosphate + L Ornithine ⇌ L-Citrulline + H+ + Phosphate  (cytosol)
   Genes: b4254_missing or DKZ28_10730
   Rhea 19513, 19514; KEGG R01398; MetaNetX MNXR102137

11. Argininosuccinate synthase, EC 6.3.4.5
   L-Aspartate + ATP + L-Citrulline → AMP + N(omega)-(L-Arginino)succinate + H+ + Diphosphate  (cytosol)
   Genes: DKZ28_06970
   Rhea 10932, 10933; KEGG R01954; MetaNetX MNXR95949

12. Argininosuccinate lyase, EC 4.3.2.1
   N(omega)-(L-Arginino)succinate ⇌ L-Arginine + Fumarate  (cytosol)
   Genes: DKZ28_06975
   Rhea 24020, 24021; KEGG R01086; MetaNetX MNXR95948

13. arginine deiminase, EC 3.5.3.6
   L-Arginine + H2O → L-Citrulline + Ammonium  (cytosol)
   Genes: DKZ28_07275

14. Methylthioadenosine nucleosidase, EC 3.2.2.16, 3.2.2.9
   5-Methylthioadenosine + H2O → 5-Methylthio-D-ribose + Adenine  (cytosol)
   Genes: DKZ28_01750
   Rhea 13617, 13618; KEGG R01401; MetaNetX MNXR101744

Genes: DKZ28_02740, DKZ28_06680, DKZ28_03530, DKZ28_07275, DKZ28_06975, DKZ28_06970, DKZ28_10520, DKZ28_10525, lp_0526_missing, lp_0527_missing, DKZ28_09975, DKZ28_09970, DKZ28_03365, DKZ28_03370, DKZ28_01750, b4254_missing, DKZ28_10730, DKZ28_03360, DKZ28_05660, b2661_missing